indole-3-acetate biosynthesis IV (bacteria) in an organism or community that the file does not name
Subsystem of B_producta (DriesClose/Validation-PaRMMoSaHN), a genome-scale metabolic model of an organism or community that the file does not name. It holds 7 reactions and 2 genes.

1. Acetamide amidohydrolase (rxn00231_c0), EC 3.5.1.4
   H2O + Acetamide -> NH3 + Acetate  (cytosol)
   Genes: OCPOBL_16805 or OCPOBL_18730

2. 2-phenylacetamide amidohydrolase (rxn01843_c0), EC 3.5.1.4
   H2O + H+ + 2-Phenylacetamide -> NH3 + PACT  (cytosol)
   Genes: OCPOBL_16805 or OCPOBL_18730

3. Indole-3-acetamide amidohydrolase (rxn02222_c0), EC 3.5.1.4
   H2O + Indole-3-acetamide -> NH3 + Indoleacetate  (cytosol)
   Genes: OCPOBL_16805 or OCPOBL_18730

4. 4-Guanidinobutanamide amidohydrolase (rxn02275_c0), EC 3.5.1.4
   H2O + 4-Guanidinobutanamide -> NH3 + 4-Guanidinobutanoate  (cytosol)
   Genes: OCPOBL_16805 or OCPOBL_18730

5. AMID5 (rxn03839_c0), EC 3.5.1.4
   H2O + Acrylamide -> NH3 + Acrylate  (cytosol)
   Genes: OCPOBL_16805 or OCPOBL_18730

6. Acylamide aminohydrolase (rxn03869_c0), EC 3.5.1.4
   H2O + Benzamide -> NH3 + Benzoate  (cytosol)
   Genes: OCPOBL_16805 or OCPOBL_18730

7. Monocarboxylic acid amide amidohydrolase (rxn06522_c0), EC 3.5.1.4
   H2O + Monocarboxylic acid amide -> NH3 + Carboxylic acid  (cytosol)
   Genes: OCPOBL_16805 or OCPOBL_18730

Genes: OCPOBL_16805, OCPOBL_18730